Protein export - Brevibacillus sp. HD3.3A
KEGG pathway breh03060
Organism: Brevibacillus sp. HD3.3A (Prokaryotes > Bacteria > Bacilli > Brevibacillus)
Projected from a reference pathway through KEGG orthologs, so not all of it need apply to this organism.
Only part of this genome's gene assignments is listed here.
Class: Genetic Information Processing > Folding, sorting and degradation

The protein export is the active transport of proteins from the cytoplasm to the exterior of the cell, or to the periplasmic compartment in Gram-negative bacteria. The sec dependent pathway is the general protein export system that transports newly synthesized proteins into or across the cell membrane. The translocation channel is formed from a conserved trimeric membrane protein complex, called the Sec61/SecY complex. The twin-arginine translocation (Tat) pathway is another protein transport system that transports folded proteins in bacteria, archaea, and chloroplasts. Many Tat systems comprise three functionally different membrane proteins, TatA, TatB, and TatC, but TatA and TatE seem to have overlapping functions, with TatA having by far the more important role.

## Genes
ffs (HP435_00560): signal recognition particle 4.5S RNA [K01983]
secA (HP435_26000): preprotein translocase subunit SecA [K03070; EC 7.4.2.8]
secE (HP435_01410): preprotein translocase subunit SecE [K03073]
secF (HP435_09910): preprotein translocase subunit SecF [K03074]
secG (HP435_25580): preprotein translocase subunit SecG [K03075]
secY (HP435_01595): preprotein translocase subunit SecY [K03076]
lepB (HP435_17110): signal peptidase I [K03100; EC 3.4.21.89]
lepB (HP435_17400): signal peptidase I [K03100; EC 3.4.21.89]
lepB (HP435_20425): signal peptidase I [K03100; EC 3.4.21.89]
lspA (HP435_17965): signal peptidase II [K03101; EC 3.4.23.36]
ffh (HP435_17145): signal recognition particle subunit SRP54 [K03106; EC 3.6.5.4]
ftsY (HP435_17155): fused signal recognition particle receptor [K03110]
tatA (HP435_01230): sec-independent protein translocase protein TatA [K03116]
tatA (HP435_03130): sec-independent protein translocase protein TatA [K03116]
tatC (HP435_01235): sec-independent protein translocase protein TatC [K03118]
tatC (HP435_03135): sec-independent protein translocase protein TatC [K03118]
yajC (HP435_09875): preprotein translocase subunit YajC [K03210]
yidC (HP435_28660): YidC/Oxa1 family membrane protein insertase [K03217]
secD (HP435_09905): SecD/SecF fusion protein [K12257]
